AGORA2 Escherichia coli P0299438 11, a genome-scale metabolic model of Escherichia coli P0299438 11: subsystems with one or two reactions

- 3-hydroxypropanoyl-CoA(4-) <-> H2O + acryloyl-CoA(4-) in the cytosol. 3-Hydroxypropionyl-CoA hydro-lyase, encoded by ECP029943811_RS21330 or ECP029943811_RS12950.
Subsystem: Carbon fixation pathways in prokaryotes

- CoA + 3-Oxoadipyl-CoA -> Acetyl-CoA + Succinyl-CoA in the cytosol. 3-oxoadipyl-CoA thiolase (EC 2.3.1.174), no gene assigned.
Subsystem: Benzoate degradation

- 4-nitrophenyl phosphate(2-) + H2O -> H+ + phosphate + 4-Hydroxynitrobenzene, p-Nitrophenol in the cytosol. 4-Nitrophenyl phosphate phosphohydrolase (EC 3.1.3.1, 3.1.3.2, 3.1.3.41), encoded by ECP029943811_RS02005.
- Benzamide + H2O -> benzoate + Ammonium in the cytosol. Acylamide aminohydrolase (EC 3.5.1.4), encoded by ECP029943811_RS01220.
Subsystem: Aminobenzoate degradation

- 4-Aminobutanal + H2O + NAD+ -> 4-Aminobutanoate + 2 H+ + NADH in the cytosol. Aminobutyraldehyde Dehydrogenase (EC 1.2.1.-, 1.2.1.19, 1.2.1.3), encoded by ECP029943811_RS07960.
- L-aspartate + H+ -> beta-alanine + CO2 in the cytosol. Aspartate 1-Decarboxylase (EC 4.1.1.11, 4.1.1.15), encoded by 1116046.3.126.peg.
Subsystem: Beta-alanine metabolism

- Benzamide [extracellular space] <-> Benzamide [periplasm]. Benzamide diffusion extracellular to periplasm, no gene assigned.
Subsystem: Transport, extracellular

- H2O + Isochorismate -> 2,3-Dihydro-2,3-dihydroxybenzoate + Pyruvate in the cytosol. isochorismatase (EC 3.3.2.1), encoded by ECP029943811_RS03020.
- 2,3-Dihydro-2,3-dihydroxybenzoate + NAD+ <-> 2,3-Dihydroxybenzoate + H+ + NADH in the cytosol. 2,3-dihydro-2,3-dihydroxybenzoate dehydrogenase (EC 1.3.1.28), encoded by ECP029943811_RS03025.
Subsystem: Biosynthesis of siderophore group nonribosomal peptides

- dTTP + D-Glucose 1-phosphate + H+ -> dTDP-glucose(2-) + Diphosphate in the cytosol. Glucose-1-Phosphate Thymidylyltransferase (EC 2.7.7.24), encoded by ECP029943811_RS11215 or ECP029943811_RS21040 or ECP029943811_RS01910.
- dTDP-glucose(2-) -> dTDP-4-dehydro-6-deoxy-alpha-D-glucose(2-) + H2O in the cytosol. DTDPglucose 4, 6-Dehydratase (EC 4.2.1.46), encoded by ECP029943811_RS21035 or ECP029943811_RS11225.
Subsystem: Nucleotide sugar metabolism

- H2O + Lactulose -> D-Fructose + D-Galactose in the cytosol. B-galactosidase (Lactulose), encoded by 1116046.3.352_12.peg.
Subsystem: Heparan sulfate degradation

- L-Glutamyl-tRNA(Glu) + H+ + NADPH -> L-Glutamate 1-semialdehyde + NADP+ + tRNA (Glu) in the cytosol. glutamyl-tRNA reductase (EC 1.2.1.70), encoded by ECP029943811_RS06800.
- ATP + L-glutamate + tRNA (Glu) -> AMP + L-Glutamyl-tRNA(Glu) + Diphosphate in the cytosol. Glutamyl-tRNA synthetase (EC 6.1.1.17), encoded by ECP029943811_RS13440.
Subsystem: tRNA Charging

- CO2 + H2O <-> H+ + Bicarbonate in the cytosol. Carboxylic Acid Dissociation (EC 4.2.1.1), encoded by ECP029943811_RS01805 or ECP029943811_RS00625.
Subsystem: Miscellaneous

- Isopentenyl diphosphate <-> Dimethylallyl diphosphate in the cytosol. Isopentenyl-Diphosphate D-Isomerase (EC 5.3.3.2), encoded by ECP029943811_RS15910.
Subsystem: Squalene and cholesterol synthesis

- H2O + Diphosphate -> H+ + 2 phosphate in the cytosol. Inorganic Diphosphatase (EC 3.6.1.1), encoded by ECP029943811_RS23585.
Subsystem: Oxidative phosphorylation

- ATP + H2O + Selenide -> AMP + phosphate + Selenophosphate in the cytosol. Selenophosphate Synthase (EC 2.7.9.3), encoded by ECP029943811_RS09580.
Subsystem: Selenoamino acid metabolism

- Naphthyl-2-methyl-succinic acid + Succinyl-CoA <-> Naphthyl-2-methyl-succinyl-CoA + Succinate in the cytosol. Acetyl-CoA:acetoacetyl-CoA transferase, alpha subunit (EC 2.8.3.8) (EC 2.8.3.-), encoded by ECP029943811_RS09205 and ECP029943811_RS09205.
Subsystem: Naphthalene degradation